methylsalicylate degradation in Roseicyclus elongatus
Subsystem of Roseibacterium-elongatum (paromita98/RECONSTRUCTION-OF-GENOME-SCALE-METABOLIC-MODEL), a genome-scale metabolic model of Roseicyclus elongatus. It holds 5 reactions.

reaction | equation | compartment | EC | gene rule | PMID
salicylate,NADH:oxygen oxidoreductase (1-hydroxylating, decarboxylating) | 2 H+ + O2 + NADH + SALC => H2O + CO2 + NAD + Catechol | cytosol | 1.14.13.1 | - | -
1-hydroxy-2-naphthoate,NADH:oxygen oxidoreductase (2-hydroxylating, decarboxylating) | 2 H+ + O2 + NADH + 1-Hydroxy-2-naphthoate => H2O + CO2 + NAD + 1,2-Naphthalenediol | cytosol | 1.14.13.1 | - | -
salicylate,NADH:oxygen oxidoreductase (1-hydroxylating,decarboxylating) | 2 H+ + O2 + NADH + 3-Methylsalicylate => H2O + CO2 + NAD + 3-Methylcatechol | cytosol | 1.14.13.1 | - | -
salicylate,NADH:oxygen oxidoreductase (1-hydroxylating,decarboxylating) | 2 H+ + O2 + NADH + 4-Hydroxymethylsalicylate => H2O + CO2 + NAD + 4-Hydroxymethylcatechol | cytosol | 1.14.13.1 | - | -
salicylate,NADH:oxygen oxidoreductase (1-hydroxylating,decarboxylating) | 2 H+ + O2 + NADH + m-Cresotic acid => H2O + CO2 + NAD + 4-Methylcatechol | cytosol | 1.14.13.1 | - | -